Riboflavin metabolism in an organism or community that the file does not name
Subsystem of B. uniformis H1 (complicatedZ/CGP), a genome-scale metabolic model of an organism or community that the file does not name. It holds 9 reactions and 5 genes.
The model file names no subsystems; reactions are grouped by the subsystem or pathway that their identifiers have in BiGG, VMH, KEGG or MetaCyc, so a group may be only a fragment of its pathway.

1. D-ribulose 5-phosphate formate-lyase (L-3,4-dihydroxybutan-2-one 4-phosphate-forming), EC 4.1.99.12
   D-Ribulose5-phosphate => Formate + H+ + 3-4-dihydroxy-2-butanone4-phosphate  (cytosol)
   Genes: FBJFAGJM_02872

2. 5-amino-6-(D-ribitylamino)uracil butanedionetransferase, EC 2.5.1.78
   4--1-D-Ribitylamino-5-aminouracil + 3-4-dihydroxy-2-butanone4-phosphate => 2 H2O + Phosphate + H+ + 6-7-Dimethyl-8--1-D-ribityllumazine  (cytosol)
   Genes: FBJFAGJM_00470

3. 6,7-Dimethyl-8-(1-D-ribityl)lumazine:6,7-dimethyl-8-(1-D-ribityl)lumazine 2,3-butanediyltransferase, EC 2.5.1.9
   H+ + 2 6-7-Dimethyl-8--1-D-ribityllumazine => Riboflavin + 4--1-D-Ribitylamino-5-aminouracil  (cytosol)
   Genes: FBJFAGJM_02048

4. ATP:riboflavin 5'-phosphotransferase, EC 2.7.1.26
   ATP + Riboflavin => ADP + FMN + H+  (cytosol)
   Genes: FBJFAGJM_03516

5. ATP:FMN adenylyltransferase, EC 2.7.7.2
   ATP + FMN => PPi + FAD  (cytosol)
   Genes: FBJFAGJM_03516

6. GTP 7,8-8,9-dihydrolase (diphosphate-forming), EC 3.5.4.25
   3 H2O + GTP => PPi + Formate + 3 H+ + 2,5-Diamino-6-(5'-phosphoribosylamino)-4-pyrimidineone  (cytosol)
   Genes: FBJFAGJM_02872

7. 2,5-Diamino-6-hydroxy-4-(5-phosphoribosylamino)-pyrimidine 2-aminohydrolase, EC 3.5.4.26
   H2O + H+ + 2,5-Diamino-6-(5'-phosphoribosylamino)-4-pyrimidineone => NH3 + 5-Amino-6--5-phosphoribosylaminouracil  (cytosol)
   Genes: FBJFAGJM_02963

8. 5-amino-6-(5-phosphoribitylamino)uracil:NADP+ 1'-oxidoreductase, EC 1.1.1.193
   NADP + 5-Amino-6--5-phosphoribitylaminouracil <=> NADPH + H+ + 5-Amino-6--5-phosphoribosylaminouracil  (cytosol)
   Genes: FBJFAGJM_02963

9. 2,5-diamino-6-ribitylamino-4(3H)-pyrimidinone 5'-phosphate deaminase, EC 3.5.4.-
   H2O + H+ + 2,5-diamino-6-ribitylamino-4(3H)-pyrimidinone 5'-phosphate => NH3 + 5-Amino-6--5-phosphoribitylaminouracil  (cytosol)
   Genes: FBJFAGJM_02963